Threonine and Lysine Metabolism in an organism or community that the file does not name
Subsystem of I2M19 (sirno/niche_expansion_data), a genome-scale metabolic model of an organism or community that the file does not name. It holds 13 reactions and 14 genes.
The model file names no subsystems; reactions are grouped by the subsystem or pathway that their identifiers have in BiGG, VMH, KEGG or MetaCyc, so a group may be only a fragment of its pathway.

- L-Aspartate + ATP ⇌ 4-Phospho-L-aspartate + ADP in the cytosol. Aspartate kinase (EC 2.7.2.4), encoded by SEED_fig_6666666_304706_peg_2275 or SEED_fig_6666666_304706_peg_519.
- L-Aspartate 4-semialdehyde + NADP+ + Phosphate ⇌ 4-Phospho-L-aspartate + H+ + NADPH in the cytosol. Aspartate-semialdehyde dehydrogenase (EC 1.2.1.11), encoded by SEED_fig_6666666_304706_peg_2567.
- L-Allo-threonine + NADP+ ⇌ L-2-Amino-3-oxobutanoate + H+ + NADPH in the cytosol. L-allo-threonine dehydrogenase (EC 1.1.1.381), encoded by SEED_fig_6666666_304706_peg_2718.
- L-Homoserine + NADP+ ⇌ L-Aspartate 4-semialdehyde + H+ + NADPH in the cytosol. Homoserine dehydrogenase (NADPH) (EC 1.1.1.3), encoded by SEED_fig_6666666_304706_peg_519.
- L-Aspartate 4-semialdehyde + Pyruvate → 2,3-Dihydrodipicolinate + H+ + 2 H2O in the cytosol. Dihydrodipicolinate synthase, encoded by SEED_fig_6666666_304706_peg_1863.
- 2,3-Dihydrodipicolinate + H+ + NADPH → NADP+ + 2,3,4,5-Tetrahydrodipicolinate in the cytosol. Dihydrodipicolinate reductase (NADPH) (EC 1.3.1.26), encoded by SEED_fig_6666666_304706_peg_129.
- H2O + Succinyl-CoA + 2,3,4,5-Tetrahydrodipicolinate → CoA + N-Succinyl-2-L-amino-6-oxoheptanedioate in the cytosol. Tetrahydrodipicolinate succinylase (EC 2.3.1.117), encoded by SEED_fig_6666666_304706_peg_1835.
- 2-Oxoglutarate + N-Succinyl-LL-2,6-diaminoheptanedioate ⇌ L-Glutamate + N-Succinyl-2-L-amino-6-oxoheptanedioate in the cytosol. Succinyldiaminopimelate transaminase (EC 2.6.1.17), encoded by SEED_fig_6666666_304706_peg_1631 or SEED_fig_6666666_304706_peg_2925.
- ATP + L-Homoserine → ADP + H+ + O-Phospho-L-homoserine in the cytosol. Homoserine kinase (EC 2.7.1.39), encoded by SEED_fig_6666666_304706_peg_518.
- H2O + O-Phospho-L-homoserine → Phosphate + L-Threonine in the cytosol. Threonine synthase (EC 4.2.3.1), encoded by SEED_fig_6666666_304706_peg_516.
- H2O + N-Succinyl-LL-2,6-diaminoheptanedioate → LL-2,6-Diaminoheptanedioate + Succinate in the cytosol. Succinyl-diaminopimelate desuccinylase (EC 3.5.1.18), encoded by SEED_fig_6666666_304706_peg_2429.
- LL-2,6-Diaminoheptanedioate ⇌ Meso-2,6-Diaminoheptanedioate in the cytosol. Diaminopimelate epimerase (EC 5.1.1.7), encoded by SEED_fig_6666666_304706_peg_1844.
- Meso-2,6-Diaminoheptanedioate + H+ → CO2 + L-Lysine in the cytosol. Diaminopimelate decarboxylase (EC 4.1.1.20), encoded by SEED_fig_6666666_304706_peg_1811.

Genes: SEED_fig_6666666_304706_peg_2567, SEED_fig_6666666_304706_peg_2275, SEED_fig_6666666_304706_peg_519, SEED_fig_6666666_304706_peg_2718, SEED_fig_6666666_304706_peg_1811, SEED_fig_6666666_304706_peg_1844, SEED_fig_6666666_304706_peg_129, SEED_fig_6666666_304706_peg_1863, SEED_fig_6666666_304706_peg_518, SEED_fig_6666666_304706_peg_2429, SEED_fig_6666666_304706_peg_1631, SEED_fig_6666666_304706_peg_2925, SEED_fig_6666666_304706_peg_1835, SEED_fig_6666666_304706_peg_516